Transport, Outer Membrane in Blochmannia endosymbiont of Polyrhachis Hedomyrma turneri 675
Subsystem of EMBL GEMs Blochmannia endosymbiont of Polyrhachis Hedomyrma turneri 675, a genome-scale metabolic model of Blochmannia endosymbiont of Polyrhachis Hedomyrma turneri 675. It holds 3 reactions.
The model file names no subsystems; reactions are grouped by the subsystem or pathway that their identifiers have in BiGG, VMH, KEGG or MetaCyc, so a group may be only a fragment of its pathway.

- 3-Oxoadipate [extracellular space] ⇌ 3-Oxoadipate [periplasm]. 3OXOADPt LPAREN ex RPAREN, no gene assigned.
- H+ [periplasm] + Ferrioxamine-G-fe [extracellular space] → H+ [cytosol] + Ferrioxamine-G-fe [periplasm]. Ferrioxamine G fe transport via ton system extermal, no gene assigned.
- KDO(2)-lipid IV(A) [periplasm] → KDO(2)-lipid IV(A) [extracellular space]. KDO(2)-lipid IV A transport via vector (periplasm to extracellular), no gene assigned.